AUG25_reduced_model_CF_ZeLa_P4_Bio147 (LewisLabUCSD/iCHO3K): PENTOSE PHOSPHATE PATHWAY
Organism: an organism or community that the file does not name
28 reactions and 29 genes.

1. 5-dehydro-D-gluconate reductase (5DGLCNR), EC 1.1.1, 1.1.1.69
   NADP+ + d-gluconate <-> H+ + NADPH + 5-dehydro-d-gluconate  (cytosol)

2. GapFill-R01738
   NAD+ + d-gluconate <-> H+ + NADH + 5-dehydro-d-gluconate  (cytosol)
   Genes: Akr1b1 or Akr1b8

3. Gluconokinase (BiGGRxn39)
   atp c10h12n5o13p3 [cytosol] + d-gluconate [cytosol] <-> H+ [cytosol] + adp c10h12n5o10p2 [cytosol] + 6-phospho-d-gluconate [endoplasmic reticulum]
   Genes: Idnk or LOC103158792

4. phosphogluconate dehydrogenase, endoplasmic reticulum (GNDer), EC 1.1.1.351, 1.1.1.44
   6-phospho-d-gluconate + NADP+ -> co2 + NADPH + d-ribulose 5-phosphate(2-)  (endoplasmic reticulum)
   Genes: Pgd

5. D-Ribose-5-phosphate ketol-isomerase Pentose phosphate pathway EC:5.3.1.6 (r0249)
   alpha-d-ribose 5-phosphate <-> d-ribulose 5-phosphate(2-)  (endoplasmic reticulum)
   Genes: LOC100763768 or Rpia or LOC100774704

6. glucose-6-phosphate dehydrogenase, endoplasmic reticulum (G6PDH1rer)
   d-glucose 6-phosphate + NAD+ <-> H+ + 6-phospho-d-glucono-1,5-lactone + NADH  (endoplasmic reticulum)
   Genes: H6pd or G6pd

7. glucose 6-phosphate dehydrogenase, endoplasmic reticulum (G6PDH2rer)
   d-glucose 6-phosphate + NADP+ <-> H+ + 6-phospho-d-glucono-1,5-lactone + NADPH  (endoplasmic reticulum)
   Genes: H6pd or G6pd

8. 6-phosphogluconolactonase, endoplasmic reticulum (PGLer), EC 3.1.1.31
   h2o + 6-phospho-d-glucono-1,5-lactone -> H+ + 6-phospho-d-gluconate  (endoplasmic reticulum)
   Genes: H6pd

9. Glucose 6-Phosphate Dehydrogenase (G6PDH2r), EC 1.1.1.363, 1.1.1.49
   3 NADP+ + 3 d-glucose 6-phosphate -> 3 H+ + 3 NADPH + 3 6-phospho-d-glucono-1,5-lactone  (cytosol)
   Genes: G6pd

10. 6-phosphogluconolactonase (PGL), EC 3.1.1.31
   h2o + 6-phospho-d-glucono-1,5-lactone -> H+ + 6-phospho-d-gluconate  (cytosol)
   Genes: Pgls

11. GAUGE-R10221
   NAD+ + 6-phospho-d-gluconate <-> NADH + co2 + d-ribulose 5-phosphate(2-)  (cytosol)
   Genes: Pgd

12. ribulose 5-phosphate 3-epimerase (RPE), EC 5.1.3.1
   d-ribulose 5-phosphate(2-) <-> d-xylulose 5-phosphate(2-)  (cytosol)
   Genes: Rpe

13. transketolase (TKT1), EC 2.2.1.1
   alpha-d-ribose 5-phosphate + d-xylulose 5-phosphate(2-) <-> glyceraldehyde 3-phosphate + sedoheptulose 7-phosphate  (cytosol)
   Genes: Tktl1 or Tkt or Tktl2

14. transaldolase (TALA), EC 2.2.1.2
   glyceraldehyde 3-phosphate + sedoheptulose 7-phosphate <-> d-fructose 6-phosphate + d-erythrose 4-phosphate  (cytosol)
   Genes: Taldo1 or LOC100773203

15. transketolase (TKT2), EC 2.2.1.1
   d-xylulose 5-phosphate(2-) + d-erythrose 4-phosphate <-> d-fructose 6-phosphate + glyceraldehyde 3-phosphate  (cytosol)
   Genes: Tktl1 or Tkt or Tktl2

16. ribose-5-phosphate isomerase (RPI), EC 5.3.1.6
   alpha-d-ribose 5-phosphate <-> d-ribulose 5-phosphate(2-)  (cytosol)
   Genes: LOC100763768 or Rpia or LOC100774704

17. phosphogluconate dehydrogenase (GND), EC 1.1.1.351, 1.1.1.44
   NADP+ + 6-phospho-d-gluconate -> co2 + NADPH + d-ribulose 5-phosphate(2-)  (cytosol)
   Genes: Pgd

18. L-gulonate 3-dehydrogenase (GULN3D), EC 1.1.1.45
   NAD+ + l-gulonate <-> H+ + NADH + 3-dehydro-l-gulonate  (cytosol)
   Genes: Cryl1

19. dehydro-L-gulonate decarboxylase (DGULND), EC 4.1.1.34
   H+ + 3-dehydro-l-gulonate -> co2 + l-xylulose  (cytosol)

20. xylulose reductase (XYLUR), EC 1.1.1.10
   H+ + NADPH + l-xylulose <-> NADP+ + xylitol c5h12o5  (cytosol)
   Genes: Dcxr

21. Xylitol:NADP+ Oxidoreductase (HMR_4592)
   H+ + NADPH + aldehydo-d-xylose <-> NADP+ + xylitol c5h12o5  (cytosol)
   Genes: Akr1b1 or Akr1b8 or LOC100757262 or LOC100758120

22. xylitol dehydrogenase (D-xyulose-forming) (XYLTD_Dr)
   NAD+ + xylitol c5h12o5 <-> H+ + NADH + d-xylulose  (cytosol)

23. gulonate dehydrogenase, endoplasmic reticulum (GULNDer), EC 1.1.1.19, 1.1.1.2
   H+ + NADPH + d-glucuronate <-> NADP+ + l-gulonate  (endoplasmic reticulum)
   Genes: Akr1a1

24. phosphopentomutase (PPM), EC 5.4.2, 5.4.2.2, 5.4.2.7
   alpha-d-ribose 1-phosphate <-> alpha-d-ribose 5-phosphate  (cytosol)
   Genes: Pgm1 or Pgm2

25. phosphoribosylpyrophosphate synthetase (PRPPS), EC 2.7.6.1
   atp c10h12n5o13p3 + alpha-d-ribose 5-phosphate <-> amp c10h12n5o7p + H+ + 5-phospho-alpha-d-ribose 1-diphosphate  (cytosol)
   Genes: Prps2 or LOC100759137 or Prps1 or LOC100762070

26. 2-Deoxy-D-ribose 1-phosphate 1,5-phosphomutase Pentose phosphate pathway EC:5.4.2.7 (r0570)
   2-deoxy-d-ribose 1-phosphate <-> 2-deoxy-d-ribose 5-phosphate  (cytosol)
   Genes: Pgm2

27. deoxyribose-phosphate aldolase (DRPA), EC 4.1.2.4
   2-deoxy-d-ribose 5-phosphate -> acetaldehyde + glyceraldehyde 3-phosphate  (cytosol)
   Genes: Dera

28. Gluconokinase (RE0124C)
   atp c10h12n5o13p3 + d-gluconate -> H+ + adp c10h12n5o10p2 + 6-phospho-d-gluconate  (cytosol)
   Genes: Idnk or LOC103158792